One subsystem of AGORA2 Staphylococcus aureus subsp aureus 132, a genome-scale metabolic model of Staphylococcus aureus subsp aureus 132, version 2.01: 7 reactions and 5 genes.

- 2-trans,6-trans,10-trans-geranylgeranyl diphosphate(3-) + Isopentenyl diphosphate -> all-trans-Pentaprenyl diphosphate + Diphosphate in the cytosol. geranylgeranyltranstransferase (EC 2.5.1.81), encoded by SA132E_RS0108305 or SA132E_RS0108315.
- Isopentenyl diphosphate + all-trans-Pentaprenyl diphosphate -> all-trans-Hexaprenyl diphosphate + Diphosphate in the cytosol. trans-pentaprenyltranstransferase (EC 2.5.1.90), encoded by SA132E_RS0108305 or SA132E_RS0108315.
- all-trans-Hexaprenyl diphosphate + Isopentenyl diphosphate -> all-trans-Heptaprenyl diphosphate + Diphosphate in the cytosol. trans-hexaprenyltranstransferase (EC 2.5.1.30), encoded by SA132E_RS0108315 and SA132E_RS0108305.
- all-trans-Heptaprenyl diphosphate + Isopentenyl diphosphate -> all-trans-Octaprenyl diphosphate + Diphosphate in the cytosol. all-trans-Heptaprenyltransferase (EC 2.5.1.90), no gene assigned.
- 2-C-methyl-D-erythritol 4-phosphate + CTP + H+ -> 4-(cytidine 5-diphospho)-2-C-methyl-D-erythritol + Diphosphate in the cytosol. 2-C-methyl-D-erythritol 4-phosphate cytidylyltransferase (EC 2.7.7.60), encoded by SA132E_RS0101625 or SA132E_RS0101645.
- 4-(cytidine 5-diphospho)-2-C-methyl-D-erythritol + ATP -> 2-phospho-4-(cytidine 5-diphospho)-2-C-methyl-D-erythritol + ADP + H+ in the cytosol. 4-(cytidine 5-diphospho)-2-C-methyl-D-erythritol kinase (EC 2.7.1.148), encoded by SA132E_RS0103090.
- Farnesyl diphosphate + 4 Isopentenyl diphosphate -> all-trans-Heptaprenyl diphosphate + 4 Diphosphate in the cytosol. prenyl transferase (EC 2.5.1.30), no gene assigned.

Genes: SA132E_RS0103090, SA132E_RS0108305, SA132E_RS0108315, SA132E_RS0101625, SA132E_RS0101645

Subsystem: Terpenoid backbone biosynthesis